pyruvate fermentation to isobutanol (engineered) in an organism or community that the file does not name
Subsystem of GCA_900475675.1 (dienerlab/2026_strain_course), a genome-scale metabolic model of an organism or community that the file does not name. It holds 39 reactions and 9 genes.

reaction | equation | compartment | EC | gene rule | PMID
Ethanol:NAD+ oxidoreductase | NAD + Ethanol <-> H+ + NADH + Acetaldehyde | cytosol | 1.1.1.1 | LS483403_1_1161 or LS483403_1_204 | -
Glycerol:NAD+ oxidoreductase | NAD + Glycerol <-> H+ + NADH + D-Glyceraldehyde | cytosol | 1.1.1.1 | LS483403_1_1161 or LS483403_1_204 or LS483403_1_976 | -
Retinol:NAD+ oxidoreductase | NAD + Retinol <-> H+ + NADH + Retinal | cytosol | 1.1.1.1 | LS483403_1_1161 or LS483403_1_204 | -
(R)-Mevalonate:NAD+ oxidoreductase | NADH + Mevaldate -> NAD + Mevalonic acid | cytosol | 1.1.1.1 | LS483403_1_1161 or LS483403_1_204 | -
Propane-1,3-diol:NAD+ 1-oxidoreductase | H+ + NADH + Propanal <-> NAD + Optal | cytosol | 1.1.1.1 | LS483403_1_1161 or LS483403_1_204 | -
Phenylethylalcohol:NAD+ oxidoreductase | NAD + 2-phenylethanol <-> H+ + NADH + alpha-Tolualdehyde | cytosol | 1.1.1.1 | LS483403_1_1161 or LS483403_1_204 | -
4-Hydroxyphenylethanol:NAD+ oxidoreductase | NAD + Tyrosol <-> H+ + NADH + 4-Hydroxyphenylacetaldehyde | cytosol | 1.1.1.1 | LS483403_1_1161 or LS483403_1_204 | -
rxn03282 | NAD + 5beta-Cholestane-3alpha,7alpha,26-triol <-> H+ + NADH + 3alpha,7alpha-Dihydroxy-5beta-cholestan-26-al | cytosol | 1.1.1.1 | LS483403_1_1161 or LS483403_1_204 | -
3,4-Dihydroxyphenylethyleneglycol:NAD+ oxidoreductase | NAD + 3,4-Dihydroxyphenylethyleneglycol <-> H+ + NADH + 3,4-Dihydroxymandelaldehyde | cytosol | 1.1.1.1 | LS483403_1_1161 or LS483403_1_204 | -
3-Methylbutanol:NAD(P) oxidoreductase | NAD + Isoamyl alcohol <-> H+ + NADH + 3-Methylbutanal | cytosol | 1.1.1.1 | LS483403_1_1161 or LS483403_1_204 | -
1-hydroxymethylnaphthalene:NAD+ oxidoreductase | NAD + 1-Naphthalenemethanol <-> H+ + NADH + 1-Naphthaldehyde | cytosol | 1.1.1.1 | LS483403_1_1161 or LS483403_1_204 | -
(2-naphthyl)methanol:NAD+ oxidoreductase | NAD + (2-Naphthyl)methanol <-> H+ + NADH + 2-Naphthaldehyde | cytosol | 1.1.1.1 | LS483403_1_1161 or LS483403_1_204 | -
Trichloroethanol:NAD+ oxidoreductase | H+ + NADH + Chloral hydrate -> H2O + NAD + Trichloroethanol | cytosol | 1.1.1.1 | LS483403_1_1161 or LS483403_1_204 | -
alcophosphamide:NAD+ oxidoreductase | H+ + NADH + Aldophosphamide <-> NAD + Alcophosphamide | cytosol | 1.1.1.1 | LS483403_1_1161 or LS483403_1_204 | -
2-phenyl-1,3-propanediol monocarbamate:NAD+ oxidoreductase | NAD + 2-Phenyl-1,3-propanediol monocarbamate <-> H+ + NADH + 3-Carbamoyl-2-phenylpropionaldehyde | cytosol | 1.1.1.1 | LS483403_1_1161 or LS483403_1_204 | -
4-hydroxy-5-phenyltetrahydro-1,3-oxazin-2-one:NAD+ oxidoreductase | NAD + 4-Hydroxy-5-phenyltetrahydro-1,3-oxazin-2-one <-> H+ + NADH + 5-Phenyl-1,3-oxazinane-2,4-dione | cytosol | 1.1.1.1 | LS483403_1_1161 or LS483403_1_204 | -
3-Methyl-2-oxobutanoate decarboxylase | CO2 + 2-methylpropanal -> H+ + 3-Methyl-2-oxobutanoate | cytosol | 4.1.1.72 | - | -
aldehyde dehydrogenase (isobutyl alcohol, NAD) | H+ + NADH + 2-methylpropanal -> NAD + Isobutyl alcohol | cytosol | 1.1.1.1 | LS483403_1_1161 or LS483403_1_204 | -
trans-3-Chloro-2-propene-1-ol:NAD+ oxidoreductase | NAD + trans-3-Chloro-2-propene-1-ol <-> H+ + NADH + 3-Chloroallyl aldehyde | cytosol | 1.1.1.1 | LS483403_1_1161 or LS483403_1_204 | -
cis-3-Chloro-2-propene-1-ol:NAD+ oxidoreductase | NAD + cis-3-Chloro-2-propene-1-ol <-> H+ + NADH + cis-3-Chloroallyl aldehyde | cytosol | 1.1.1.1 | LS483403_1_1161 or LS483403_1_204 | -
(R)-2,3-Dihydroxy-3-methylbutanoate:NADP+ oxidoreductase (isomerizing) | NADP + (2R)-2,3-dihydroxy-3-methylbutanoate <-> H+ + NADPH + (2S)-2-hydroxy-2-methyl-3-oxobutanoate | cytosol | 1.1.1.86 | LS483403_1_244 | -
(S)-2-Acetolactate pyruvate-lyase (carboxylating) | TPP + (2S)-2-hydroxy-2-methyl-3-oxobutanoate <-> Pyruvate + 2-Hydroxyethyl-ThPP | cytosol | 2.2.1.6 | LS483403_1_242 or LS483403_1_612 | -
pyruvate:pyruvate acetaldehydetransferase (decarboxylating) | H+ + 2 Pyruvate -> CO2 + ALCTT | cytosol | 2.2.1.6 | LS483403_1_242 or LS483403_1_612 | -
2-Acetolactate pyruvate-lyase (carboxylating) | ALCTT + TPP <-> Pyruvate + 2-Hydroxyethyl-ThPP | cytosol | 2.2.1.6 | LS483403_1_242 or LS483403_1_612 | -
pyruvate:thiamin diphosphate acetaldehydetransferase (decarboxylating) | H+ + Pyruvate + TPP -> CO2 + 2-Hydroxyethyl-ThPP | cytosol | 2.2.1.6 | (LS483403_1_242 or LS483403_1_612) and LS483403_1_756 and LS483403_1_757 | -
(S)-2-Aceto-2-hydroxybutanoate pyruvate-lyase (carboxylating) | 2-Hydroxyethyl-ThPP + 2-Oxobutyrate <-> TPP + 2-Aceto-2-hydroxybutanoate | cytosol | 2.2.1.6 | LS483403_1_242 or LS483403_1_612 | -
(S)-2-Aceto-2-hydroxybutanoate:NADP+ oxidoreductase (isomerizing) | 2-Aceto-2-hydroxybutanoate <-> (R)-3-Hydroxy-3-methyl-2-oxopentanoate | cytosol | 1.1.1.86 | LS483403_1_244 | -
(R)-2,3-Dihydroxy-3-methylpentanoate:NADP+ oxidoreductase (isomerizing) | NADP + 2,3-Dihydroxy-3-methylvalerate <-> H+ + NADPH + (R)-3-Hydroxy-3-methyl-2-oxopentanoate | cytosol | 1.1.1.86 | LS483403_1_244 | -
ketol-acid reductoisomerase (2-Acetolactate) | H+ + NADPH + 2-Aceto-2-hydroxybutanoate <-> NADP + 2,3-Dihydroxy-3-methylvalerate | cytosol | 1.1.1.86 | LS483403_1_244 | -
(R)-2,3-Dihydroxy-3-methylpentanoate hydro-lyase | 2,3-Dihydroxy-3-methylvalerate -> H2O + 3MOP | cytosol | 4.2.1.9 | LS483403_1_241 | -
(3S)-3-Methyl-2-oxopentanoate carboxy-lyase | H+ + 3MOP -> CO2 + 2-Methylbutanal | cytosol | 4.1.1.72 | - | -
dihydroxy-acid dehydratase (2,3-dihydroxy-3-methylpentanoate) | 2,3-Dihydroxy-3-methylvalerate -> H2O + (R)-2-Oxo-3-methylpentanoate | cytosol | 4.2.1.9 | LS483403_1_241 | -
pyruvate:2-oxobutanoate acetaldehydetransferase (decarboxylating) | H+ + Pyruvate + 2-Oxobutyrate -> CO2 + 2-Aceto-2-hydroxybutanoate | cytosol | 2.2.1.6 | LS483403_1_242 or LS483403_1_612 | -
pyruvate:pyruvate acetaldehydetransferase (decarboxylating) | H+ + 2 Pyruvate -> CO2 + (2S)-2-hydroxy-2-methyl-3-oxobutanoate | cytosol | 2.2.1.6 | LS483403_1_242 or LS483403_1_612 | -
(S)-2-Acetolactate methylmutase | (2S)-2-hydroxy-2-methyl-3-oxobutanoate <-> 2-Oxo-3-hydroxyisovalerate | cytosol | 1.1.1.86 | LS483403_1_244 | -
(R)-2,3-Dihydroxy-3-methylbutanoate:NADP+ oxidoreductase (isomerizing) | NADP + 2,3-Dihydroxy-isovalerate <-> H+ + NADPH + 2-Oxo-3-hydroxyisovalerate | cytosol | 1.1.1.86 | LS483403_1_244 | -
2,3-Dihydroxy-3-methylbutanoate:NADP+ oxidoreductase (isomerizing) | H+ + ALCTT + NADPH -> NADP + 2,3-Dihydroxy-isovalerate | cytosol | 1.1.1.86 | LS483403_1_244 | -
2,3-Dihydroxy-3-methylbutanoate hydro-lyase | 2,3-Dihydroxy-isovalerate -> H2O + 3-Methyl-2-oxobutanoate | cytosol | 4.2.1.9 | LS483403_1_241 | -
(R)-2,3-Dihydroxy-3-methylbutanoate hydro-lyase | (2R)-2,3-dihydroxy-3-methylbutanoate -> H2O + 3-Methyl-2-oxobutanoate | cytosol | 4.2.1.9 | LS483403_1_241 | -